KBase model GCF_001729525.1: Glycerolipid metabolism
Organism: Brevibacterium aurantiacum
3 reactions and 13 genes.
The model file names no subsystems; reactions are grouped by the subsystem or pathway that their identifiers have in BiGG, VMH, KEGG or MetaCyc, so a group may be only a fragment of its pathway.

1. ATP:glycerol 3-phosphotransferase, EC 2.7.1.30
   ATP + Glycerol <=> ADP + H+ + Glycerol-3-phosphate  (cytosol)
   Genes: BLSMQ_RS05140

2. Glycerol:NAD+ oxidoreductase, EC 1.1.1.-, 1.1.1.1, 1.1.1.21
   NAD + Glycerol <=> NADH + H+ + D-Glyceraldehyde  (cytosol)
   Genes: BLSMQ_RS05965 and BLSMQ_RS08905 and BLSMQ_RS00280 and BLSMQ_RS13260 and BLSMQ_RS01635

3. D-Glyceraldehyde:NAD+ oxidoreductase, EC 1.2.1.3
   H2O + NAD + D-Glyceraldehyde => NADH + 2 H+ + Glycerate  (cytosol)
   Genes: BLSMQ_RS06675 and BLSMQ_RS03370 and BLSMQ_RS16255 and BLSMQ_RS01640 and BLSMQ_RS04225 and BLSMQ_RS05960 and BLSMQ_RS18405

Genes: BLSMQ_RS05140, BLSMQ_RS05965, BLSMQ_RS08905, BLSMQ_RS00280, BLSMQ_RS13260, BLSMQ_RS01635, BLSMQ_RS06675, BLSMQ_RS03370, BLSMQ_RS16255, BLSMQ_RS01640, BLSMQ_RS04225, BLSMQ_RS05960, BLSMQ_RS18405